AGORA2 Vibrio parahaemolyticus BB22OP, a genome-scale metabolic model of Vibrio parahaemolyticus BB22OP: subsystems with one or two reactions

Xylene degradation
- 2-Methylbenzaldehyde + H2O + NADP+ ⇌ 2-Methylbenzoic acid + 2 H+ + NADPH in the cytosol. 2-Methylbenzaldehyde: NADP+ Oxidoreductase, encoded by WP_015297286.1.

Carbon fixation pathways in prokaryotes
- 3-hydroxypropanoyl-CoA(4-) ⇌ H2O + acryloyl-CoA(4-) in the cytosol. 3-Hydroxypropionyl-CoA hydro-lyase, encoded by (VPBB_RS00130 or VPBB_RS10280 or WP_015313073.1 or WP_015313370.1) or (VPBB_RS00325 or WP_015296048.1).
- 3-hydroxypropanoyl-CoA(4-) + ADP + phosphate ⇌ 3-hydroxypropionate + ATP + CoA in the cytosol. 3-Hydroxypropionyl-CoA Synthatase, encoded by WP_015313072.1 or WP_015313371.1.

Steroid metabolism
- Acetyl-CoA + cortisol ⇌ CoA + Hydrocortisone acetate in the cytosol. Acetyl-CoA:cortisol O-acetyltransferase, encoded by WP_005496472.1.
- 25(S)-trihydroxycoprostanoyl-CoA + NAD+ ⇌ 3a,7a-Dihydroxy-5b-24-oxocholestanoyl-CoA + H+ + NADH in the cytosol. 3alpha,7alpha,24-trihydroxy-5beta-cholestanoyl-CoA oxidoreductase (NAD), encoded by VPBB_RS10280 or VPBB_RS00130.

Phosphonate and phosphinate metabolism
- (2-Aminoethyl)phosphonate + Pyruvate → L-alanine + Phosphonoacetaldehyde in the cytosol. 2 aminoethylphosphonate pyruvate transaminase (EC 2.6.1.37), encoded by VPBB_RS16370.

Ether lipid metabolism
- Acyl coenzyme A + 1-Alkenylglycerophosphocholine ⇌ Choline plasmalogen + CoA + H+ in the cytosol. Acyl-CoA:1-O-alk-1-enyl-glycero-3-phosphocholine 2-O-acyltransferase, encoded by WP_015313583.1.

Heparan sulfate degradation
- beta-D-Glucuronyl-1,3-D-galactosylproteoglycan + UDP-N-acetyl-alpha-D-glucosamine(2-) ⇌ alpha-N-Acetyl-D-glucosaminyl-(1->4)-beta-D-glucuronosyl-(1->3)- beta-D-galactosyl-(1->3)-beta-D-galactosyl-(1->4)-beta-D- xylos... <Preview truncated at 128 characters> + H+ + UDP in the cytosol. 4IV-alpha-N-acetyl-D-glucosaminyltransferase, encoded by WP_015296230.1.

Stilbene, coumarine and lignin synthesis
- cis-beta-D-Glucosyl-2-hydroxycinnamate + H2O → cis-2-coumarate + D-glucose + H+ in the cytosol. Beta-D-Glucosyl-2-Coumarinate Glucohydrolase (EC 3.2.1.21), encoded by WP_015312922.1 or VPBB_RS16905.

C5-branched dibasic acid metabolism
- (3S)-Citryl-CoA ⇌ Acetyl-CoA + H+ + Oxaloacetate in the cytosol. (3S)-citryl-CoA oxaloacetate-lyase (acetyl-CoA-forming), encoded by WP_015297032.1 or VPBB_RS09590.

Cyanoamino acid metabolism
- Cyanoglucoside + H2O ⇌ Cyanohydrin + D-glucose in the cytosol. Cyanoglycoside glucohydrolase, encoded by VPBB_RS16905 or WP_015312922.1.
- (Z)-Phenylacetaldehyde oxime ⇌ Benzyl cyanide + H2O in the cytosol. (Z)-phenylacetaldehyde-oxime hydro-lyase, encoded by WP_015313284.1 or WP_015297390.1 or VPBB_RS13315 or WP_021448395.1.

Nicotine degradation
- 2,3-Dimethylmalate ⇌ Propionate + Pyruvate in the cytosol. 2,3-Dimethylmalate pyruvate-lyase, encoded by WP_005482536.1.
- Methylitaconate ⇌ 2,3-Dimethylmaleate in the cytosol. Methylitaconate delta2-delta3-isomerase, encoded by WP_005497686.1.

Alkaloid synthesis
- ecgonine ⇌ pseudoecgonine in the cytosol. Ecgonine Isomerase, cytoplasmic, encoded by VPBB_RS19795 or VPBB_RS13910.

Primary amine metabolism
- FAD + H2O + trimethylamine → FADH2 + H+ + Trimethylamine N-oxide in the cytosol. NADH:trimethylamine-N-oxide oxidoreductase, irreversible, encoded by WP_005462326.1.
- 2 H+ + NADH + Trimethylamine N-oxide → H2O + NAD+ + trimethylamine in the cytosol. NADH:trimethylamine-N-oxide oxidorductase, irreversible, encoded by WP_005462326.1.

tRNA Charging
- L-Glutamyl-tRNA(Glu) + H+ + NADPH → L-Glutamate 1-semialdehyde + NADP+ + tRNA (Glu) in the cytosol. glutamyl-tRNA reductase (EC 1.2.1.70), encoded by WP_015296356.1 or VPBB_RS03665.
- ATP + L-glutamate + tRNA (Glu) → AMP + L-Glutamyl-tRNA(Glu) + Diphosphate in the cytosol. Glutamyl-tRNA synthetase (EC 6.1.1.17), encoded by VPBB_RS03760.

Glycosphingolipid metabolism
- gibberellin A1(1-) + H2O → GA2 + D-Galactose in the cytosol. Beta-Galactosidase (EC 3.2.1.23), encoded by WP_015297311.1.

Arachidonic acid metabolism
- 5(S)-HPETE(1-) + 2 Reduced glutathione → 5(S)-HETE + Oxidized glutathione + H2O in the cytosol. Glutathione Peroxidase (EC 1.11.1.9), encoded by VPBB_RS20985 or WP_005460424.1 or WP_005499347.1.

Biosynthesis of siderophore group nonribosomal peptides
- H2O + Isochorismate → 2,3-Dihydro-2,3-dihydroxybenzoate + Pyruvate in the cytosol. isochorismatase (EC 3.3.2.1), encoded by VPBB_RS09315 or WP_015296995.1 or VPBB_RS09280.

Histone phosphorylation
- Protein serine ⇌ [Protein]-D-serine in the cytosol. [Protein]-L-serine epimerase, encoded by VPBB_RS14390 or WP_015297462.1.
- ATP + Protein histidine → ADP + H+ + Protein N-pros-phosphohistidine in the cytosol. ATP:protein-L-histidine N(pi)-phosphotransferase, encoded by VPBB_RS09745 or WP_005461478.1 or VPBB_RS18015 or WP_005483382.1.

Limonene and pinene degradation
- cis-2-Methyl-5-isopropylhexa-2,5-dienal + H2O + NAD+ ⇌ cis-2-Methyl-5-isopropylhexa-2,5-dienoic acid + 2 H+ + NADH in the cytosol. cis-2-Methyl-5-isopropylhexa-2,5-dienal dehydrogenase, encoded by VPBB_RS10210 or WP_005460137.1 or WP_029826530.1 or VPBB_RS09945.
- H2O + NAD+ + trans-2-Methyl-5-isopropylhexa-2,5-dienal ⇌ 2 H+ + NADH + trans-2-Methyl-5-isopropylhexa-2,5-dienoic acid in the cytosol. trans-2-Methyl-5-isopropylhexa-2,5-dienal dehydrogenase, encoded by VPBB_RS09945 or WP_029826530.1 or WP_005460137.1 or VPBB_RS10210.

Naphthalene degradation
- 2-Methylnaphthalene + Fumarate → Naphthyl-2-methyl-succinic acid in the cytosol. Spore photoproduct lyase (EC 4.1.99.-), encoded by WP_005463409.1 or WP_005496254.1.

D-Arginine and D-ornithine metabolism
- Ornithine ⇌ D-ornithinium(1+) in the cytosol. Ornithine racemase, encoded by VPBB_RS00130 or VPBB_RS10280.

Oxalate metabolism
- ATP + CoA + H+ + oxalate(2-) ⇌ AMP + oxalyl-CoA + Diphosphate in the cytosol. Oxalate:CoA ligase (AMP-forming) (EC 6.2.1.8), encoded by WP_015296241.1 or VPBB_RS02295.

Aminophosphonate metabolism
- H2O + Phosphonoacetaldehyde → Acetaldehyde + phosphate in the cytosol. phosphonoacetaldehyde hydrolase (EC 3.11.1.1), encoded by VPBB_RS16360 or WP_015312852.1.

CoA catabolism
- H2O + pantetheine → cysteaminium + (R)-Pantothenate in the cytosol. (R)-Pantetheine Amidohydrolase (EC 3.5.1.92), encoded by VPBB_RS06275 or WP_005486687.1.
- N-[(R)-pantothenoyl]-L-cysteinate + ATP ⇌ N-((R)-4-Phosphopantothenoyl)-L-cysteine + ADP + H+ in the cytosol. ATP:Pantothenate 4-Phosphotransferase (EC 2.7.1.33), encoded by VPBB_RS14325.

Oxidative phosphorylation
- H2O + Diphosphate → H+ + 2 phosphate in the cytosol. Inorganic Diphosphatase (EC 3.6.1.1), encoded by (WP_005477846.1 or VPBB_RS08255 or WP_015296541.1 or VPBB_RS05575) or (VPBB_RS01625 or WP_005454643.1).

Lipoate metabolism
- ATP + Lipoate ⇌ lipoyl-AMP(1-) + Diphosphate in the cytosol. RE1944 (EC 2.3.1.65), encoded by VPBB_RS11455 or VPBB_RS17085.

Carbon fixation in photosynthetic organisms
- H2O + Sedoheptulose 1,7-bisphosphate → phosphate + Sedoheptulose 7-phosphate in the cytosol. Sedoheptulose 1,7-bisphosphate 1-phosphohydrolase, encoded by VPBB_RS05460.

Isoquinoline alkaloid biosynthesis
- S-Adenosyl-L-methionine + Phospholipid olefinic fatty acid ⇌ S-Adenosyl-L-homocysteine + H+ + Phospholipid methylene fatty acid in the cytosol. S-Adenosyl-L-methionine:unsaturated-phospholipid methyltransferase, encoded by VPBB_RS00490.

Selenoamino acid metabolism
- H2O + Se-Adenosylselenohomocysteine → Adenosine + Selenohomocysteine in the cytosol. Se-Adenosylselenohomocysteine Hydrolase (EC 3.3.1.1), encoded by VPBB_RS09280 or VPBB_RS09315 or WP_015296995.1.
- ATP + H2O + Selenide → AMP + phosphate + Selenophosphate in the cytosol. Selenophosphate Synthase (EC 2.7.9.3), encoded by WP_005460380.1 or WP_005462348.1.